One subsystem of 1531429.0 (lanl/friendlyNets), a genome-scale metabolic model of Berryella intestinalis: 79 reactions and 69 genes.
The model file names no subsystems; reactions are grouped by the subsystem or pathway that their identifiers have in BiGG, VMH, KEGG or MetaCyc, so a group may be only a fragment of its pathway.

1. nitrite transport in via proton symport, reversible
   H+ [extracellular space] + Nitrite [extracellular space] <=> Nitrite [cytosol] + H+ [cytosol]
   Genes: AJC12178.1

2. Nitrate reductase cytochrome-c type (2 protons translocated)
   Cytochrome-C-red [cytosol] + 3 H+ [extracellular space] + Nitrate [cytosol] <=> Cytochrome-C-ox [cytosol] + H2O [cytosol] + Nitrite [cytosol]
   Genes: AJC12174.1 or AJC12173.1

3. hydrogenase (ubiquinone-8: 2 protons) (periplasm), EC 1.18.99.1
   H2 [cytosol] + Ubiquinone-8 [cytosol] + 2 H+ [cytosol] => Ubiquinol-8 [cytosol] + 2 H+ [extracellular space]
   Genes: AJC12583.1

4. L-methionine R-oxide transport via ABC system
   L-methionine R-oxide [extracellular space] + H2O [cytosol] + ATP [cytosol] => L-methionine R-oxide [cytosol] + ADP [cytosol] + Phosphate [cytosol] + H+ [cytosol]
   Genes: AJC12145.1

5. Lead (Pb+2) ABC transporter
   Pb [cytosol] + H2O [cytosol] + ATP [cytosol] => Pb [extracellular space] + ADP [cytosol] + Phosphate [cytosol] + H+ [cytosol]
   Genes: AJC12615.1 or AJC11589.1 or AJC11563.1 or AJC11902.1

6. phosphate ABC transporter permease protein
   PPi [cytosol] + H+ [cytosol] => PPi [extracellular space] + H+ [extracellular space]
   Genes: AJC12112.1 or AJC11782.1

7. Na+/Proline-L symporter
   L-Proline [extracellular space] + Na+ [extracellular space] <=> L-Proline [cytosol] + Na+ [cytosol]
   Genes: AJC12350.1

8. Cadmium-translocating P-type ATPase, EC 3.6.3.3, 3.6.3.46, 3.A.3.-.-
   Cd2+ [cytosol] + H2O [cytosol] + ATP [cytosol] => Cd2+ [extracellular space] + ADP [cytosol] + Phosphate [cytosol] + H+ [cytosol]
   Genes: AJC12615.1 or AJC11589.1 or AJC11563.1 or AJC11902.1

9. Cob(1)alamin transport via ABC system (periplasm), EC 3.6.3.33
   Cbl [extracellular space] + H2O [cytosol] + ATP [cytosol] => Cbl [cytosol] + ADP [cytosol] + Phosphate [cytosol] + H+ [cytosol]
   Genes: AJC11559.1

10. oligopeptide-transporting ATPase, EC 3.6.3.23, 3.A.1.5.-
   Cys-Gly [extracellular space] + H2O [cytosol] + ATP [cytosol] => Cys-Gly [cytosol] + ADP [cytosol] + Phosphate [cytosol] + H+ [cytosol]
   Genes: AJC11429.1

11. Ammonia transport via diffusion
   NH3 [extracellular space] <=> NH3 [cytosol]
   Genes: AJC12102.1

12. arginine/ornithine antiporter (periplasm)
   L-Arginine [extracellular space] + Ornithine [cytosol] <=> Ornithine [extracellular space] + L-Arginine [cytosol]
   Genes: AJC12707.1 or AJC12688.1

13. nickel transport via ABC system, EC 3.6.3.24, 7.2.2.i
   Ni2+ [extracellular space] + H2O [cytosol] + ATP [cytosol] => Ni2+ [cytosol] + ADP [cytosol] + Phosphate [cytosol] + H+ [cytosol]
   Genes: AJC12363.1 or AJC11555.1 or AJC11554.1 or AJC12362.1 or AJC12361.1 or AJC11553.1 or AJC11556.1

14. potassium irreversible transport via proton symporter, EC 2.A.37.-.-
   K+ [extracellular space] + H+ [extracellular space] <=> K+ [cytosol] + H+ [cytosol]
   Genes: AJC12579.1 or AJC12580.1 or AJC11547.1 or AJC11476.1

15. phosphate-transporting ATPase, EC 3.6.3.27, 3.A.1.7.-, 7.3.2.1
   Phosphate [extracellular space] + H2O [cytosol] + ATP [cytosol] => ADP [cytosol] + 2 Phosphate [cytosol] + H+ [cytosol]
   Genes: AJC12148.1 or AJC12089.1 or AJC12088.1 or AJC12147.1 or AJC12087.1 or AJC12090.1 or AJC12525.1 or AJC12114.1 or AJC11340.1

16. nonpolar-amino-acid-transporting ATPase, EC 3.6.3.22
   L-Methionine [extracellular space] + H2O [cytosol] + ATP [cytosol] => ADP [cytosol] + Phosphate [cytosol] + L-Methionine [cytosol] + H+ [cytosol]
   Genes: AJC12290.1 or AJC12145.1

17. cytochrome oxidase bo3 (ubiquinol-8: 2.5 protons)
   0.5 O2 [cytosol] + 2.5 H+ [cytosol] + Ubiquinol-8 [cytosol] => H2O [cytosol] + 2.5 H+ [extracellular space] + Ubiquinone-8 [cytosol]
   Genes: AJC12582.1 and AJC12583.1

18. zinc transport via ABC system, EC 3.A.1.15.-, 7.2.2.s
   Zn2+ [extracellular space] + H2O [cytosol] + ATP [cytosol] => Zn2+ [cytosol] + ADP [cytosol] + Phosphate [cytosol] + H+ [cytosol]
   Genes: AJC11448.1 or AJC12091.1

19. spermidine transport via ABC system, EC 3.6.3.31
   Spermidine [extracellular space] + H2O [cytosol] + ATP [cytosol] => Spermidine [cytosol] + ADP [cytosol] + Phosphate [cytosol] + H+ [cytosol]
   Genes: AJC11551.1

20. Pantothenate sodium symporter (periplasm)
   PAN [extracellular space] + Na+ [extracellular space] <=> PAN [cytosol] + Na+ [cytosol]
   Genes: AJC12632.1

21. D-methionine transport via ABC system, EC 7.4.2.j
   D-Methionine [extracellular space] + H2O [cytosol] + ATP [cytosol] => D-Methionine [cytosol] + ADP [cytosol] + Phosphate [cytosol] + H+ [cytosol]
   Genes: AJC12145.1

22. L-alanine transport in via proton symport
   L-Alanine [extracellular space] + H+ [extracellular space] <=> L-Alanine [cytosol] + H+ [cytosol]
   Genes: AJC12162.1

23. Alanine-Sodium symporter
   L-Alanine [extracellular space] + Na+ [extracellular space] <=> L-Alanine [cytosol] + Na+ [cytosol]
   Genes: AJC12162.1

24. Gly-Cys ABC transporters, EC 3.A.1.5.-
   Gly-Cys [extracellular space] + H2O [cytosol] + ATP [cytosol] => ADP [cytosol] + Phosphate [cytosol] + H+ [cytosol] + Gly-Cys [cytosol]
   Genes: AJC11432.1

25. putrescine transport via ABC system, EC 3.6.3.31
   Putrescine [extracellular space] + H2O [cytosol] + ATP [cytosol] => Putrescine [cytosol] + ADP [cytosol] + Phosphate [cytosol] + H+ [cytosol]
   Genes: AJC11551.1

26. riboflavin transport in via proton symport
   Riboflavin [extracellular space] + H+ [extracellular space] <=> H+ [cytosol] + Riboflavin [cytosol]
   Genes: AJC11567.1 or AJC11502.1

27. Heme transport via ABC system
   Heme [extracellular space] + H2O [cytosol] + ATP [cytosol] => Heme [cytosol] + ADP [cytosol] + Phosphate [cytosol] + H+ [cytosol]
   Genes: AJC12497.1 or AJC12498.1 or AJC12496.1

28. D-alanine transport via proton symport, EC 2.A.3.1.-
   D-Alanine [extracellular space] + H+ [extracellular space] <=> H+ [cytosol] + D-Alanine [cytosol]
   Genes: AJC12162.1

29. glycine transport in via sodium symport (periplasm)
   Glycine [extracellular space] + Na+ [extracellular space] <=> Glycine [cytosol] + Na+ [cytosol]
   Genes: AJC11452.1

30. iron (II) transport via diffusion (extracellular to periplasm)
   Fe2+ [cytosol] <=> Fe2+ [extracellular space]
   Genes: AJC12543.1

31. Inorganic phosphate transporter, EC 2.A.20.-.-
   Phosphate [cytosol] + H+ [cytosol] => Phosphate [extracellular space] + H+ [extracellular space]
   Genes: AJC12112.1 or AJC11782.1

32. formate transport in via proton symport
   Formate [extracellular space] + H+ [extracellular space] <=> Formate [cytosol] + H+ [cytosol]
   Genes: AJC11540.1

33. formate dehydrogenase (quinone-8: 2 protons), EC 1.2.2.1
   Formate [cytosol] + 3 H+ [cytosol] + Ubiquinone-8 [cytosol] => CO2 [cytosol] + 2 H+ [extracellular space] + Ubiquinol-8 [cytosol]
   Genes: (AJC12209.1 or AJC12206.1) and (AJC12207.1 or AJC12210.1 or AJC12211.1 or AJC12208.1) and (AJC11528.1 or AJC11527.1)

34. Proton sodium antiport
   H+ [cytosol] + Na+ [extracellular space] <=> H+ [extracellular space] + Na+ [cytosol]
   Genes: AJC11358.1 or AJC11754.1 or AJC11446.1 or AJC11358.1 or AJC11754.1 or AJC11446.1

35. manganese transport in via proton symport, EC 2.A.55.-.-
   Mn2+ [extracellular space] + H+ [extracellular space] => Mn2+ [cytosol] + H+ [cytosol]
   Genes: AJC12444.1

36. cobalt (Co+2) transport via diffusion (extracellular to periplasm)
   Co2+ [cytosol] <=> Co2+ [extracellular space]
   Genes: AJC12192.1

37. L-methionine S-oxide transport via ABC system
   L-Methionine S-oxide [extracellular space] + H2O [cytosol] + ATP [cytosol] => L-Methionine S-oxide [cytosol] + ADP [cytosol] + Phosphate [cytosol] + H+ [cytosol]
   Genes: AJC12145.1

38. Mercury (Hg+2) ABC transporter (periplasm)
   Hg2+ [cytosol] + H2O [cytosol] + ATP [cytosol] => Hg2+ [extracellular space] + ADP [cytosol] + Phosphate [cytosol] + H+ [cytosol]
   Genes: AJC12615.1 or AJC11589.1 or AJC11563.1 or AJC11902.1

39. nitrate transport in via proton symport
   Nitrate [extracellular space] + H+ [extracellular space] <=> H+ [cytosol] + Nitrate [cytosol]
   Genes: AJC12178.1

40. Nitrate reductase (Ubiquinol-8) (periplasm), EC 1.7.99.4
   Nitrate [cytosol] + 2 H+ [cytosol] + Ubiquinol-8 [cytosol] => H2O [cytosol] + 2 H+ [extracellular space] + Nitrite [cytosol] + Ubiquinone-8 [cytosol]
   Genes: AJC12173.1

41. cytochrome oxidase bd (menaquinol-8: 2 protons) (periplasm)
   0.5 O2 [cytosol] + 2 H+ [cytosol] + Menaquinol 8 [cytosol] => H2O [cytosol] + 2 H+ [extracellular space] + Menaquinone 8 [cytosol]
   Genes: AJC12582.1 or AJC12583.1

42. Biotin ABC transporter
   BIOT [extracellular space] + H2O [cytosol] + ATP [cytosol] => BIOT [cytosol] + ADP [cytosol] + Phosphate [cytosol] + H+ [cytosol]
   Genes: AJC11599.1 or AJC11655.1

43. Vitamin ABC transport
   Vitamin B12 [extracellular space] + H2O [cytosol] + ATP [cytosol] => Vitamin B12 [cytosol] + ADP [cytosol] + Phosphate [cytosol] + H+ [cytosol]
   Genes: AJC11559.1

44. Uracil permease, EC 2.A.40.-.-
   Uracil [extracellular space] + H+ [extracellular space] <=> H+ [cytosol] + Uracil [cytosol]
   Genes: AJC12611.1

45. Adenosylcobalamin transport via ABC system (periplasm), EC 3.6.3.33
   Calomide [extracellular space] + H2O [cytosol] + ATP [cytosol] => Calomide [cytosol] + ADP [cytosol] + Phosphate [cytosol] + H+ [cytosol]
   Genes: AJC11559.1

46. D-alanyl-D-alanine (DalaDala) transport via ABC system (periplasm), EC 3.6.3.23
   Ala-Ala [extracellular space] + H2O [cytosol] + ATP [cytosol] => ADP [cytosol] + Phosphate [cytosol] + H+ [cytosol] + Ala-Ala [cytosol]
   Genes: AJC11429.1

47. H2Ot5
   H2O [cytosol] => H2O [extracellular space]

48. ATP phosphohydrolase (ferric-ion-transporting), EC 3.6.3.30, 7.2.2.e
   fe3 [extracellular space] + H2O [cytosol] + ATP [cytosol] => fe3 [cytosol] + ADP [cytosol] + Phosphate [cytosol] + H+ [cytosol]

49. O2 transport via diffusion
   O2 [extracellular space] <=> O2 [cytosol]

50. CO2 transporter via diffusion
   CO2 [extracellular space] <=> CO2 [cytosol]

51. AMP transport in/out via proton symport
   AMP [extracellular space] + H+ [extracellular space] => AMP [cytosol] + H+ [cytosol]

52. CoA transporter
   CoA [extracellular space] => CoA [cytosol]

53. Glycogen transport via proton symport
   H+ [extracellular space] + Glycogen [extracellular space] => Glycogen [cytosol] + H+ [cytosol]

54. calcium transport in/out via proton antiporter, EC 2.A.19.-.-
   Ca2+ [extracellular space] + H+ [cytosol] => Ca2+ [cytosol] + H+ [extracellular space]

55. GTP transport via diffusion (extracellular to periplasm)
   GTP [extracellular space] => GTP [cytosol]

56. Transport of 7,8-diaminononanoate, extracellular
   7-8-Diaminononanoate [cytosol] + H+ [cytosol] => H+ [extracellular space] + 7-8-Diaminononanoate [extracellular space]

57. S-adenosylmethionine permease SAM3
   S-Adenosyl-L-methionine [extracellular space] + H+ [extracellular space] => S-Adenosyl-L-methionine [cytosol] + H+ [cytosol]

58. Thiamine transporter
   H+ [extracellular space] + Thiamin [extracellular space] => H+ [cytosol] + Thiamin [cytosol]

59. L-lysine transport in via proton symport (periplasm)
   L-Lysine [extracellular space] + H+ [extracellular space] => L-Lysine [cytosol] + H+ [cytosol]

60. L-tryptophan transport in via proton symport, EC 2.A.3.1.-
   L-Tryptophan [extracellular space] + H+ [extracellular space] => L-Tryptophan [cytosol] + H+ [cytosol]

61. NADP transporter
   NADP [extracellular space] => NADP [cytosol]

62. Transport of 8-amino-7-oxononanoate, extracellular
   H+ [extracellular space] + 8-Amino-7-oxononanoate [extracellular space] => H+ [cytosol] + 8-Amino-7-oxononanoate [cytosol]

63. Dinucleoside transport (dATP)
   dATP [extracellular space] => dATP [cytosol]

64. Hypoxanthine ion-coupled transport
   H+ [extracellular space] + HYXN [extracellular space] => H+ [cytosol] + HYXN [cytosol]

65. folate transport via proton simport
   H+ [extracellular space] + Folate [extracellular space] => H+ [cytosol] + Folate [cytosol]

66. oligopeptide-transporting ATPase, EC 3.6.3.23, 3.A.1.5.-
   H2O [cytosol] + ATP [cytosol] + Ala-His [extracellular space] => ADP [cytosol] + Phosphate [cytosol] + H+ [cytosol] + Ala-His [cytosol]

67. PHEt6, EC 2.A.3.1.-
   L-Phenylalanine [extracellular space] + H+ [extracellular space] => L-Phenylalanine [cytosol] + H+ [cytosol]

68. 2obut transporter (mitochondrial)
   2-Oxobutyrate [cytosol] => 2-Oxobutyrate [extracellular space]

69. 1,2 diacylglycerol transport via flipping (periplasm to cytoplasm, n-C18:0)
   1,2-Diacyl-sn-glycerol dioctadecanoyl [extracellular space] => 1,2-Diacyl-sn-glycerol dioctadecanoyl [cytosol]

70. Reduced glutathione via ABC system (periplasm), EC 7.4.2.i
   H2O [cytosol] + ATP [cytosol] + GSH [extracellular space] => ADP [cytosol] + Phosphate [cytosol] + GSH [cytosol] + H+ [cytosol]

71. Chloride/proton antiport
   H+ [cytosol] + 2 Cl- [extracellular space] => H+ [extracellular space] + 2 Cl- [cytosol]

72. TRANS-RXNBWI-115525
   H+ [cytosol] + fe3 [extracellular space] => H+ [extracellular space] + fe3 [cytosol]

73. Copper transport via ABC system
   Cu2+ [extracellular space] + H2O [cytosol] + ATP [cytosol] => Cu2+ [cytosol] + ADP [cytosol] + Phosphate [cytosol] + H+ [cytosol]
   Genes: AJC12615.1 or AJC11589.1 or AJC11563.1 or AJC11902.1

74. Copper-transporting ATPase, EC 3.6.3.-, 3.6.3.4, 3.A.3.-.-
   H2O [cytosol] + ATP [cytosol] + Cu2+ [cytosol] => ADP [cytosol] + Phosphate [cytosol] + Cu2+ [extracellular space] + H+ [cytosol]
   Genes: AJC12615.1 or AJC11589.1 or AJC11563.1 or AJC11902.1

75. magnesium transport in/out via permease (no H+), EC 1.A.35.-.-
   Mg [cytosol] <=> Mg [extracellular space]
   Genes: AJC12192.1

76. Mg2+-importing ATPase, EC 3.6.3.2, 7.2.2.m
   H2O [cytosol] + ATP [cytosol] + Mg [extracellular space] => ADP [cytosol] + Phosphate [cytosol] + H+ [cytosol] + Mg [cytosol]

77. magnesium (Mg+2) transport in/out via proton antiport (periplasm)
   2 H+ [cytosol] + Mg [extracellular space] => 2 H+ [extracellular space] + Mg [cytosol]

78. cytochrome-aa oxidase (2 protons translocated)
   cytochrome-aa-red [cytosol] + 0.5 O2 [cytosol] + 4 H+ [cytosol] => cytochrome-aa-ox [cytosol] + H2O [cytosol] + 2 H+ [extracellular space]

79. cytochrome-aa reductase (menaquinol: 2 protons)
   Menaquinol 8 [cytosol] + cytochrome-aa-ox [cytosol] => 2 H+ [extracellular space] + Menaquinone 8 [cytosol] + cytochrome-aa-red [cytosol]

Subsystem: Transport